A KEGG organism pathway
Organism: Buchnera aphidicola Sg (Schizaphis graminum) (Prokaryotes > Bacteria > Enterobacteria > Buchnera)
The steps and any description are KEGG's general ones. This genome's genes are matched to them by orthology.

Reaction sequence 1:
1. L-Aspartate => 4-Phospho-L-aspartate. ATP + L-Aspartate <=> ADP + 4-Phospho-L-aspartate (R00480, EC 2.7.2.4). Catalysed by bifunctional aspartokinase / homoserine dehydrogenase 1: thrA (BUsg_188).
2. 4-Phospho-L-aspartate => L-Aspartate 4-semialdehyde. L-Aspartate 4-semialdehyde + Orthophosphate + NADP+ <=> 4-Phospho-L-aspartate + NADPH + H+ (R02291, EC 1.2.1.11). Catalysed by aspartate-semialdehyde dehydrogenase: asd (BUsg_433).
3. L-Aspartate 4-semialdehyde => (2S,4S)-4-Hydroxy-2,3,4,5-tetrahydrodipicolinate. L-Aspartate 4-semialdehyde + Pyruvate <=> (2S,4S)-4-Hydroxy-2,3,4,5-tetrahydrodipicolinate + H2O (R10147, EC 4.3.3.7). Catalysed by 4-hydroxy-tetrahydrodipicolinate synthase: dapA (BUsg_088).
4. (2S,4S)-4-Hydroxy-2,3,4,5-tetrahydrodipicolinate => 2,3,4,5-Tetrahydrodipicolinate. 2,3,4,5-Tetrahydrodipicolinate + NAD+ + H2O <=> (2S,4S)-4-Hydroxy-2,3,4,5-tetrahydrodipicolinate + NADH + H+ (R04198, EC 1.17.1.8). Catalysed by 4-hydroxy-tetrahydrodipicolinate reductase: dapB (BUsg_139). Alternatively: 2,3,4,5-Tetrahydrodipicolinate + NADP+ + H2O <=> (2S,4S)-4-Hydroxy-2,3,4,5-tetrahydrodipicolinate + NADPH + H+ (R04199, EC 1.17.1.8). Catalysed by 4-hydroxy-tetrahydrodipicolinate reductase: dapB.
5. 2,3,4,5-Tetrahydrodipicolinate => N-Succinyl-2-L-amino-6-oxoheptanedioate. Succinyl-CoA + 2,3,4,5-Tetrahydrodipicolinate + H2O <=> CoA + N-Succinyl-2-L-amino-6-oxoheptanedioate (R04365, EC 2.3.1.117). Catalysed by 2,3,4,5-tetrahydropyridine-2,6-dicarboxylate N-succinyltransferase: dapD (BUsg_223).
6. N-Succinyl-2-L-amino-6-oxoheptanedioate <=> N-Succinyl-LL-2,6-diaminoheptanedioate. N-Succinyl-LL-2,6-diaminoheptanedioate + 2-Oxoglutarate <=> N-Succinyl-2-L-amino-6-oxoheptanedioate + L-Glutamate (R04475, EC 2.6.1.17). Catalysed by acetylornithine/N-succinyldiaminopimelate aminotransferase: argD (BUsg_515).
7. N-Succinyl-LL-2,6-diaminoheptanedioate => LL-2,6-Diaminoheptanedioate. N-Succinyl-LL-2,6-diaminoheptanedioate + H2O <=> Succinate + LL-2,6-Diaminoheptanedioate (R02734, EC 3.5.1.18). Catalysed by succinyl-diaminopimelate desuccinylase: dapE (BUsg_087).
8. LL-2,6-Diaminoheptanedioate <=> meso-2,6-Diaminoheptanedioate (R02735, EC 5.1.1.7). Catalysed by diaminopimelate epimerase: dapF (BUsg_568).
9. meso-2,6-Diaminoheptanedioate => L-Lysine. meso-2,6-Diaminoheptanedioate <=> L-Lysine + CO2 (R00451, EC 4.1.1.20). Catalysed by diaminopimelate decarboxylase: lysA (BUsg_423).

Further reactions:
- L-Homoserine <=> L-Aspartate 4-semialdehyde. L-Homoserine + NAD+ <=> L-Aspartate 4-semialdehyde + NADH + H+ (R01773, EC 1.1.1.3). Catalysed by bifunctional aspartokinase / homoserine dehydrogenase 1: thrA.
- L-Homoserine <=> L-Aspartate 4-semialdehyde. L-Homoserine + NADP+ <=> L-Aspartate 4-semialdehyde + NADPH + H+ (R01775, EC 1.1.1.3). Catalysed by bifunctional aspartokinase / homoserine dehydrogenase 1: thrA.

This pathway is Lysine biosynthesis - Buchnera aphidicola Sg (Schizaphis graminum).
KEGG pathway bas00300
Class: Metabolism > Amino acid metabolism

Modules complete in this genome:
- Lysine biosynthesis, succinyl-DAP pathway, aspartate => lysine (M00016)
